Oxidative Phosphorylation in an organism or community that the file does not name
Subsystem of curated_model_2017_09_19_13:24:49 (gulermalaria/iPfal17_curation), a genome-scale metabolic model of an organism or community that the file does not name. It holds 4 reactions and 3 genes.
The model file names no subsystems; reactions are grouped by the subsystem or pathway that their identifiers have in BiGG, VMH, KEGG or MetaCyc, so a group may be only a fragment of its pathway.

- NAD+ + Nicotinamide adenine dinucleotide phosphate reduced → Nicotinamide adenine dinucleotide reduced + NADP+ in the cytoplasm. NAD(P)+ transhydrogenase (AB-specific) (EC 1.6.1.1, 1.6.1.2, 1.6.1.3), encoded by PF14_0508.
- H + Nicotinamide adenine dinucleotide phosphate reduced + Oxidized_thioredoxin → NADP+ + Reduced_thioredoxin in the cytoplasm. thioredoxin-disulfide reductase (EC 1.6.4.5, 1.8.1.9), encoded by PFI1170c.
- Nicotinamide adenine dinucleotide reduced + NADP+ → NAD+ + Nicotinamide adenine dinucleotide phosphate reduced in the cytoplasm. NAD(P) transhydrogenase (EC 1.6.1.1), encoded by PF14_0508.
- H + Nicotinamide adenine dinucleotide reduced + Ubiquinone_8 → NAD+ + Ubiquinol_8 in the mitochondria. NADH dehydrogenase (ubiquinone-8 ), encoded by PFI0735c.